superpathway of purine nucleotides de novo biosynthesis II in an organism or community that the file does not name
Subsystem of Model Exported from COBRA Toolbox (duartetorreserick/Genome-scale_metabolic_reconstruction), a genome-scale metabolic model of an organism or community that the file does not name. It holds 17 reactions and 27 genes.
The model file names no subsystems; reactions are grouped by the subsystem or pathway that their identifiers have in BiGG, VMH, KEGG or MetaCyc, so a group may be only a fragment of its pathway.

1. 5'-Phosphoribosylformylglycinamide:L-glutamine amido-ligase (FGAMSYN-RXN), EC 6.3.5.3
   H2O + ATP + N2-formyl-N1-(5-phospho-beta-D-ribosyl)glycinamide + L-glutamine -> H+ + 2-(formamido)-N1-(5-phospho-beta-D-ribosyl)acetamidine + ADP + phosphate + L-glutamate  (cytosol)
   Genes: G_PHVUL.009G004700 or G_PHVUL.001G234500

2. 2-(Formamido)-N1-(5-phosphoribosyl)acetamidine cyclo-ligase (AIRS-RXN), EC 6.3.3.1
   2-(formamido)-N1-(5-phospho-beta-D-ribosyl)acetamidine + ATP -> H+ + 5-amino-1-(5-phospho-beta-D-ribosyl)imidazole + ADP + phosphate  (cytosol)
   Genes: G_PHVUL.002G273500

3. ATP:AMP phosphotransferase (ADENYL-KIN-RXN), EC 2.7.4.3
   ATP + AMP <-> 2 ADP  (cytosol)
   Genes: G_PHVUL.003G209400 or G_PHVUL.009G208900 or G_PHVUL.011G003000 or G_PHVUL.004G086200 or G_PHVUL.007G162600 or G_PHVUL.001G095650 or G_PHVUL.001G173800

4. ATP:nucleoside-diphosphate phosphatransferase (DADPKIN-RXN), EC 2.7.4.6
   ATP + dADP -> ADP + dATP  (cytosol)
   Genes: G_PHVUL.002G297900 or G_PHVUL.003G208500 or G_PHVUL.010G128100 or G_PHVUL.010G045400

5. 1-(5-Phosphoribosyl)-5-amino-4-carboxyimidazole:L-aspartate ligase (SAICARSYN-RXN), EC 6.3.2.6
   ATP + L-aspartate + 5-amino-1-(5-phospho-D-ribosyl)imidazole-4-carboxylate -> H+ + ADP + phosphate + 5'-phosphoribosyl-4-(N-succinocarboxamide)-5-aminoimidazole  (cytosol)
   Genes: G_PHVUL.008G178500

6. 1-(5'-Phosphoribosyl)-5-amino-4-(N-succinocarboxamide)-imidazole (AICARSYN-RXN), EC 4.3.2.2
   5'-phosphoribosyl-4-(N-succinocarboxamide)-5-aminoimidazole -> 5-amino-1-(5-phospho-D-ribosyl)imidazole-4-carboxamide + fumarate  (cytosol)
   Genes: G_PHVUL.008G226900

7. 10-Formyltetrahydrofolate:5'-phosphoribosyl-5-amino-4- (AICARTRANSFORM-RXN), EC 2.1.2.3
   an N10-formyltetrahydrofolate + 5-amino-1-(5-phospho-D-ribosyl)imidazole-4-carboxamide -> a tetrahydrofolate + 5-formamido-1-(5-phospho-D-ribosyl)-imidazole-4-carboxamide  (cytosol)
   Genes: G_PHVUL.005G018700

8. IMP 1,2-hydrolase (decyclizing) (IMPCYCLOHYDROLASE-RXN), EC 3.5.4.10
   5-formamido-1-(5-phospho-D-ribosyl)-imidazole-4-carboxamide -> H2O + IMP  (cytosol)
   Genes: G_PHVUL.005G018700

9. IMP:NAD+ oxidoreductase (IMP-DEHYDROG-RXN), EC 1.1.1.205
   H2O + NAD+ + IMP <-> H+ + NADH + XMP  (cytosol)
   Genes: G_PHVUL.005G048700

10. Xanthosine-5'-phosphate:L-glutamine amido-ligase (AMP-forming) (GMP-SYN-GLUT-RXN), EC 6.3.5.2
   H2O + ATP + L-glutamine + XMP -> 2 H+ + L-glutamate + AMP + diphosphate + GMP  (cytosol)
   Genes: G_PHVUL.002G290100

11. ATP:(d)GMP phosphotransferase (GUANYL-KIN-RXN), EC 2.7.4.8
   ATP + GMP <-> ADP + GDP  (cytosol)
   Genes: G_PHVUL.007G253800 or G_PHVUL.001G135600 or G_PHVUL.006G155400

12. IMP:L-aspartate ligase (GDP-forming) (ADENYLOSUCCINATE-SYNTHASE-RXN), EC 6.3.4.4
   GTP + L-aspartate + IMP -> 2 H+ + phosphate + GDP + adenylo-succinate  (cytosol)
   Genes: G_PHVUL.001G136400

13. N6-(1,2-Dicarboxyethyl)AMP AMP-lyase (AMPSYN-RXN), EC 4.3.2.2
   adenylo-succinate -> AMP + fumarate  (cytosol)
   Genes: G_PHVUL.008G226900

14. GDPREDUCT-RXN, EC 1.17.4.1
   GDP + a reduced thioredoxin -> H2O + dGDP + an oxidized thioredoxin  (cytosol)

15. 5-Phosphoribosylamine:pyrophosphate phosphoribosyltransferase (PRPPAMIDOTRANS-RXN), EC 2.4.2.14
   H2O + L-glutamine + 5-phospho-alpha-D-ribose 1-diphosphate -> L-glutamate + diphosphate + 5-phospho-beta-D-ribosylamine  (cytosol)
   Genes: G_PHVUL.009G002200 or G_PHVUL.011G103800 or G_PHVUL.011G170200

16. 5-Phospho-D-ribosylamine:glycine ligase (ADP-forming) (GLYRIBONUCSYN-RXN), EC 6.3.4.13
   ATP + glycine + 5-phospho-beta-D-ribosylamine -> H+ + ADP + phosphate + N1-(5-phospho-beta-D-ribosyl)glycinamide  (cytosol)
   Genes: G_PHVUL.007G182100

17. ATP:nucleoside-diphosphate phosphatransferase (GDPKIN-RXN), EC 2.7.4.6
   ATP + GDP -> ADP + GTP  (cytosol)